Pathway: Biosynthesis of cofactors - Bacillus subtilis BSn5 (part 1 of 2)
KEGG pathway bsn01240
Organism: Bacillus subtilis BSn5 (Prokaryotes > Bacteria > Bacilli > Bacillus)
Genes are placed on KEGG's reference pathway by orthology. The organism may not use every step.
Only part of this genome's gene assignments is listed here.
Class: Pathway map

## Riboflavin biosynthesis, plants and bacteria, GTP => riboflavin/FMN/FAD (module M00125, complete in this genome)
Step 1: GTP => 2,5-Diamino-6-(5-phospho-D-ribosylamino)pyrimidin-4(3H)-one. GTP + 4 H2O <=> Formate + 2,5-Diamino-6-(5-phospho-D-ribosylamino)pyrimidin-4(3H)-one + 2 Orthophosphate (R00425, EC 3.5.4.25). Catalysed by 3,4-dihydroxy 2-butanone 4-phosphate synthase / GTP cyclohydrolase II: BSn5_02120.
Step 2: 2,5-Diamino-6-(5-phospho-D-ribosylamino)pyrimidin-4(3H)-one => 5-Amino-6-(5'-phosphoribosylamino)uracil. 2,5-Diamino-6-(5-phospho-D-ribosylamino)pyrimidin-4(3H)-one + H2O <=> 5-Amino-6-(5'-phosphoribosylamino)uracil + Ammonia (R03459, EC 3.5.4.26). Catalysed by diaminohydroxyphosphoribosylaminopyrimidine deaminase / 5-amino-6-(5-phosphoribosylamino)uracil reductase: BSn5_02130.
Step 3: 5-Amino-6-(5'-phosphoribosylamino)uracil => 5-Amino-6-(5'-phospho-D-ribitylamino)uracil. 5-Amino-6-(5'-phospho-D-ribitylamino)uracil + NADP+ <=> 5-Amino-6-(5'-phosphoribosylamino)uracil + NADPH + H+ (R03458, EC 1.1.1.193). Catalysed by diaminohydroxyphosphoribosylaminopyrimidine deaminase / 5-amino-6-(5-phosphoribosylamino)uracil reductase: BSn5_02130.
Step 4: 5-Amino-6-(5'-phospho-D-ribitylamino)uracil => 5-Amino-6-(1-D-ribitylamino)uracil. 5-Amino-6-(5'-phospho-D-ribitylamino)uracil + H2O <=> 5-Amino-6-(1-D-ribitylamino)uracil + Orthophosphate (R07280, EC 3.1.3.104). Catalysed by 5-amino-6-(5-phospho-D-ribitylamino)uracil phosphatase: BSn5_08845, BSn5_13635, BSn5_17475.
Step 5: New starting compound: D-Ribulose 5-phosphate => L-3,4-Dihydroxybutan-2-one 4-phosphate. D-Ribulose 5-phosphate <=> L-3,4-Dihydroxybutan-2-one 4-phosphate + Formate (R07281, EC 4.1.99.12). Catalysed by 3,4-dihydroxy 2-butanone 4-phosphate synthase / GTP cyclohydrolase II: BSn5_02120.
Step 6: 5-Amino-6-(1-D-ribitylamino)uracil + L-3,4-Dihydroxybutan-2-one 4-phosphate => 6,7-Dimethyl-8-(D-ribityl)lumazine. 5-Amino-6-(1-D-ribitylamino)uracil + L-3,4-Dihydroxybutan-2-one 4-phosphate <=> 6,7-Dimethyl-8-(D-ribityl)lumazine + 2 H2O + Orthophosphate (R04457, EC 2.5.1.78). Catalysed by 6,7-dimethyl-8-ribityllumazine synthase: ribH (BSn5_02115).
Step 7: 6,7-Dimethyl-8-(D-ribityl)lumazine => Riboflavin. 2 6,7-Dimethyl-8-(D-ribityl)lumazine <=> Riboflavin + 5-Amino-6-(1-D-ribitylamino)uracil (R00066, EC 2.5.1.9). Catalysed by riboflavin synthase: BSn5_02125.
Step 8: Riboflavin => FMN. ATP + Riboflavin <=> ADP + FMN (R00549, EC 2.7.1.26). Catalysed by riboflavin kinase: BSn5_05490; riboflavin kinase / FMN adenylyltransferase: BSn5_20450.
Step 9: FMN => FAD. ATP + FMN <=> Diphosphate + FAD (R00161, EC 2.7.7.2). Catalysed by riboflavin kinase / FMN adenylyltransferase: BSn5_20450.

## Menaquinone biosynthesis, chorismate (+ polyprenyl-PP) => menaquinol (module M00116, complete in this genome)
Step 1: Chorismate <=> Isochorismate (R01717, EC 5.4.4.2). Catalysed by menaquinone-specific isochorismate synthase: BSn5_06260.
Step 2: Isochorismate => 2-Succinyl-5-enolpyruvyl-6-hydroxy-3-cyclohexene-1-carboxylate. Isochorismate + 2-Oxoglutarate <=> 2-Succinyl-5-enolpyruvyl-6-hydroxy-3-cyclohexene-1-carboxylate + CO2 (R08165, EC 2.2.1.9). Catalysed by 2-succinyl-5-enolpyruvyl-6-hydroxy-3-cyclohexene-1-carboxylate synthase: BSn5_06255.
Step 3: 2-Succinyl-5-enolpyruvyl-6-hydroxy-3-cyclohexene-1-carboxylate => (1R,6R)-6-Hydroxy-2-succinylcyclohexa-2,4-diene-1-carboxylate. 2-Succinyl-5-enolpyruvyl-6-hydroxy-3-cyclohexene-1-carboxylate <=> (1R,6R)-6-Hydroxy-2-succinylcyclohexa-2,4-diene-1-carboxylate + Pyruvate (R08166, EC 4.2.99.20). Catalysed by 2-succinyl-6-hydroxy-2,4-cyclohexadiene-1-carboxylate synthase: BSn5_06250.
Step 4: (1R,6R)-6-Hydroxy-2-succinylcyclohexa-2,4-diene-1-carboxylate => 2-Succinylbenzoate. 2-Succinylbenzoate + H2O <=> (1R,6R)-6-Hydroxy-2-succinylcyclohexa-2,4-diene-1-carboxylate (R04031, EC 4.2.1.113). Catalysed by o-succinylbenzoate synthase: BSn5_06235.
Step 5: 2-Succinylbenzoate => 2-Succinylbenzoyl-CoA. ATP + 2-Succinylbenzoate + CoA <=> AMP + Diphosphate + 2-Succinylbenzoyl-CoA (R04030, EC 6.2.1.26). Catalysed by o-succinylbenzoate---CoA ligase: BSn5_06240.
Step 6: 2-Succinylbenzoyl-CoA => 1,4-Dihydroxy-2-naphthoyl-CoA. 2-Succinylbenzoyl-CoA <=> 1,4-Dihydroxy-2-naphthoyl-CoA + H2O (R07263, EC 4.1.3.36). Catalysed by naphthoate synthase: BSn5_06245.
Step 7: 1,4-Dihydroxy-2-naphthoyl-CoA => 1,4-Dihydroxy-2-naphthoate. 1,4-Dihydroxy-2-naphthoyl-CoA + H2O <=> 1,4-Dihydroxy-2-naphthoate + CoA (R07262, EC 3.1.2.28). Catalysed by 1,4-dihydroxy-2-naphthoyl-CoA hydrolase: BSn5_06730.
Step 8: 1,4-Dihydroxy-2-naphthoate + all-trans-Polyprenyl diphosphate => Demethylmenaquinol. all-trans-Polyprenyl diphosphate + 1,4-Dihydroxy-2-naphthoate <=> Demethylmenaquinol + Diphosphate + CO2 (R10757, EC 2.5.1.74). Catalysed by 1,4-dihydroxy-2-naphthoate polyprenyltransferase: BSn5_10260.
Step 9: Demethylmenaquinol => Menaquinol. Demethylmenaquinol + S-Adenosyl-L-methionine <=> Menaquinol + S-Adenosyl-L-homocysteine (R09736, EC 2.1.1.163). Catalysed by demethylmenaquinone methyltransferase / 2-methoxy-6-polyprenyl-1,4-benzoquinol methylase: ubiE (BSn5_01855).

## Heme biosynthesis, bacteria, glutamyl-tRNA => coproporphyrin III => heme (module M00926, complete in this genome)
Step 1: L-Glutamyl-tRNA(Glu) => (S)-4-Amino-5-oxopentanoate. L-Glutamyl-tRNA(Glu) + NADPH + H+ <=> (S)-4-Amino-5-oxopentanoate + tRNA(Glu) + NADP+ (R04109, EC 1.2.1.70). Catalysed by glutamyl-tRNA reductase: hemA (BSn5_04905).
Step 2: (S)-4-Amino-5-oxopentanoate => 5-Aminolevulinate. 5-Aminolevulinate <=> (S)-4-Amino-5-oxopentanoate (R02272, EC 5.4.3.8). Catalysed by glutamate-1-semialdehyde 2,1-aminomutase: BSn5_04880, BSn5_16220.
Step 3: 5-Aminolevulinate => Porphobilinogen. 2 5-Aminolevulinate <=> Porphobilinogen + 2 H2O (R00036, EC 4.2.1.24). Catalysed by porphobilinogen synthase: BSn5_04885.
Step 4: Porphobilinogen => Hydroxymethylbilane. 4 Porphobilinogen + H2O <=> Hydroxymethylbilane + 4 Ammonia (R00084, EC 2.5.1.61). Catalysed by hydroxymethylbilane synthase: hemC (BSn5_04895).
Step 5: Hydroxymethylbilane => Uroporphyrinogen III. Hydroxymethylbilane <=> Uroporphyrinogen III + H2O (R03165, EC 4.2.1.75). Catalysed by uroporphyrinogen-III synthase: BSn5_04890, hemD (BSn5_18080); uroporphyrinogen III methyltransferase / synthase: BSn5_13220.
Step 6: Uroporphyrinogen III => Coproporphyrinogen III. Uroporphyrinogen III <=> Coproporphyrinogen III + 4 CO2 (R03197, EC 4.1.1.37). Catalysed by uroporphyrinogen decarboxylase: hemE (BSn5_16935).
Step 7: Coproporphyrinogen III => Coproporphyrin III. Coproporphyrinogen III + 3 Oxygen <=> Coproporphyrin III + 3 Hydrogen peroxide (R04178, EC 1.3.3.15). Catalysed by protoporphyrinogen/coproporphyrinogen III oxidase: BSn5_16945.
Step 8: Coproporphyrin III => Fe-coproporphyrin III. Fe-coproporphyrin III + 2 H+ <=> Coproporphyrin III + Fe2+ (R11329, EC 4.99.1.9). Catalysed by protoporphyrin/coproporphyrin ferrochelatase: BSn5_16940.
Step 9: Fe-coproporphyrin III => Heme. Fe-coproporphyrin III + 2 Hydrogen peroxide <=> Heme + 2 CO2 + 4 H2O (R11522, EC 1.3.98.5). Catalysed by hydrogen peroxide-dependent heme synthase: BSn5_09825.

## Siroheme biosynthesis, glutamyl-tRNA => siroheme (module M00846, complete in this genome)
Step 1: L-Glutamyl-tRNA(Glu) => (S)-4-Amino-5-oxopentanoate. Reaction R04109 (hemA), as in step 1 of module M00926.
Step 2: (S)-4-Amino-5-oxopentanoate => 5-Aminolevulinate. Reaction R02272 (BSn5_04880, BSn5_16220), as in step 2 of module M00926.
Step 3: 5-Aminolevulinate => Porphobilinogen. Reaction R00036 (BSn5_04885), as in step 3 of module M00926.
Step 4: Porphobilinogen => Hydroxymethylbilane. Reaction R00084 (hemC), as in step 4 of module M00926.
Step 5: Hydroxymethylbilane => Uroporphyrinogen III. Reaction R03165 (BSn5_04890, hemD, BSn5_13220), as in step 5 of module M00926.
Step 6: Uroporphyrinogen III => Precorrin 2. 2 S-Adenosyl-L-methionine + Uroporphyrinogen III <=> 2 S-Adenosyl-L-homocysteine + Precorrin 2 (R03194, EC 2.1.1.107). Catalysed by uroporphyrin-III C-methyltransferase: BSn5_19915; uroporphyrinogen III methyltransferase / synthase: BSn5_13220.
Step 7: Precorrin 2 => Sirohydrochlorin. Precorrin 2 + NAD+ <=> Sirohydrochlorin + NADH + H+ (R03947, EC 1.3.1.76). Catalysed by precorrin-2 dehydrogenase: BSn5_19925.
Step 8: Sirohydrochlorin => Siroheme. Siroheme + 2 H+ <=> Fe2+ + Sirohydrochlorin (R02864, EC 4.99.1.4). Catalysed by sirohydrochlorin ferrochelatase: BSn5_19920.

## Tetrahydrofolate biosynthesis, GTP => THF (module M00126, complete in this genome)
Step 1: GTP => Formamidopyrimidine nucleoside triphosphate. GTP + H2O <=> Formamidopyrimidine nucleoside triphosphate (R00428, EC 3.5.4.16). Catalysed by GTP cyclohydrolase IA: folE (BSn5_01870); GTP cyclohydrolase IB: BSn5_13250.
Step 2: Formamidopyrimidine nucleoside triphosphate => 2,5-Diaminopyrimidine nucleoside triphosphate. Formamidopyrimidine nucleoside triphosphate + H2O <=> 2,5-Diaminopyrimidine nucleoside triphosphate + Formate (R05046, EC 3.5.4.16). Catalysed by GTP cyclohydrolase IA: folE; GTP cyclohydrolase IB: BSn5_13250.
Step 3: 2,5-Diaminopyrimidine nucleoside triphosphate <=> 2,5-Diamino-6-(5'-triphosphoryl-3',4'-trihydroxy-2'-oxopentyl)-amino-4-oxopyrimidine (R05048, EC 3.5.4.16). Catalysed by GTP cyclohydrolase IA: folE; GTP cyclohydrolase IB: BSn5_13250.
Step 4: 2,5-Diamino-6-(5'-triphosphoryl-3',4'-trihydroxy-2'-oxopentyl)-amino-4-oxopyrimidine => 7,8-Dihydroneopterin 3'-triphosphate. 7,8-Dihydroneopterin 3'-triphosphate + H2O <=> 2,5-Diamino-6-(5'-triphosphoryl-3',4'-trihydroxy-2'-oxopentyl)-amino-4-oxopyrimidine (R04639, EC 3.5.4.16). Catalysed by GTP cyclohydrolase IA: folE; GTP cyclohydrolase IB: BSn5_13250.
Step 5: 7,8-Dihydroneopterin 3'-triphosphate => Dihydroneopterin phosphate. Reaction R04638.
Step 6: Dihydroneopterin phosphate => 7,8-Dihydroneopterin. Reaction R04621.
* Alternative to steps 5-6: 7,8-Dihydroneopterin 3'-triphosphate => 7,8-Dihydroneopterin. 7,8-Dihydroneopterin 3'-triphosphate + 3 H2O <=> 7,8-Dihydroneopterin + 3 Orthophosphate (R04620, EC 3.1.3.1). Catalysed by alkaline phosphatase: BSn5_14405, BSn5_16585; alkaline phosphatase D: BSn5_12890.
Step 7: 7,8-Dihydroneopterin => 6-(Hydroxymethyl)-7,8-dihydropterin. 7,8-Dihydroneopterin <=> Glycolaldehyde + 6-(Hydroxymethyl)-7,8-dihydropterin (R03504, EC 4.1.2.25). Catalysed by 7,8-dihydroneopterin aldolase/epimerase/oxygenase: BSn5_11960.
Step 8: 6-(Hydroxymethyl)-7,8-dihydropterin => 6-Hydroxymethyl-7,8-dihydropterin diphosphate. ATP + 6-(Hydroxymethyl)-7,8-dihydropterin <=> AMP + 6-Hydroxymethyl-7,8-dihydropterin diphosphate (R03503, EC 2.7.6.3). Catalysed by 2-amino-4-hydroxy-6-hydroxymethyldihydropteridine diphosphokinase: BSn5_11965.
Step 9: From the product of step 7: 6-(Hydroxymethyl)-7,8-dihydropterin => Dihydropteroate. 6-(Hydroxymethyl)-7,8-dihydropterin + 4-Aminobenzoate <=> Dihydropteroate + H2O (R03066, EC 2.5.1.15). Catalysed by dihydropteroate synthase: BSn5_11955.
Step 10: From the product of step 8: 6-Hydroxymethyl-7,8-dihydropterin diphosphate => Dihydropteroate. 6-Hydroxymethyl-7,8-dihydropterin diphosphate + 4-Aminobenzoate <=> Diphosphate + Dihydropteroate (R03067, EC 2.5.1.15). Catalysed by dihydropteroate synthase: BSn5_11955.
Step 11: Dihydropteroate => Dihydrofolate. ATP + Dihydropteroate + L-Glutamate <=> ADP + Orthophosphate + Dihydrofolate (R02237, EC 6.3.2.12, 6.3.2.17). Catalysed by dihydrofolate synthase / folylpolyglutamate synthase: BSn5_04855.
Step 12: Dihydrofolate <=> Tetrahydrofolate. Tetrahydrofolate + NAD+ <=> Dihydrofolate + NADH + H+ (R00936, EC 1.5.1.3). Catalysed by dihydrofolate reductase: BSn5_01365. Alternatively: Tetrahydrofolate + NADP+ <=> Dihydrofolate + NADPH + H+ (R00939, EC 1.5.1.3). Catalysed by dihydrofolate reductase: BSn5_01365.

## Pyrimidine ribonucleotide biosynthesis, UMP => UDP/UTP,CDP/CTP (module M00052, complete in this genome)
Step 1: UMP <=> UDP. ATP + UMP <=> ADP + UDP (R00158, EC 2.7.4.22). Catalysed by uridylate kinase: pyrH (BSn5_20370).
Step 2: UDP <=> UTP. ATP + UDP <=> ADP + UTP (R00156, EC 2.7.4.6). Catalysed by nucleoside-diphosphate kinase: ndk (BSn5_01845).
Step 3: UTP => CTP. ATP + UTP + Ammonia <=> ADP + Orthophosphate + CTP (R00571, EC 6.3.4.2). Catalysed by CTP synthase: pyrG (BSn5_09525). Alternatively: ATP + UTP + L-Glutamine + H2O <=> ADP + Orthophosphate + CTP + L-Glutamate (R00573, EC 6.3.4.2). Catalysed by CTP synthase: pyrG.
Step 4: CTP <=> CDP. ATP + CDP <=> ADP + CTP (R00570, EC 2.7.4.6). Catalysed by nucleoside-diphosphate kinase: ndk.

## NAD biosynthesis, aspartate => quinolinate => NAD (module M00115, complete in this genome)
Step 1: L-Aspartate => Iminoaspartate. L-Aspartate + Oxygen <=> Iminoaspartate + Hydrogen peroxide (R00481, EC 1.4.3.16). Catalysed by L-aspartate oxidase: BSn5_04745.
Step 2: Iminoaspartate => Quinolinate. Quinolinate + 2 H2O + Orthophosphate <=> Iminoaspartate + Glycerone phosphate (R04292, EC 2.5.1.72). Catalysed by quinolinate synthase: BSn5_04735.
Step 3: Quinolinate => Nicotinate D-ribonucleotide. Nicotinate D-ribonucleotide + Diphosphate + CO2 <=> Quinolinate + 5-Phospho-alpha-D-ribose 1-diphosphate (R03348, EC 2.4.2.19). Catalysed by nicotinate-nucleotide pyrophosphorylase (carboxylating): BSn5_04740.
Step 4: Nicotinate D-ribonucleotide => Deamino-NAD+. ATP + Nicotinate D-ribonucleotide <=> Diphosphate + Deamino-NAD+ (R03005, EC 2.7.7.18). Catalysed by nicotinate-nucleotide adenylyltransferase: nadD (BSn5_03385).
Step 5: Deamino-NAD+ => NAD+. ATP + Deamino-NAD+ + Ammonia <=> AMP + Diphosphate + NAD+ (R00189, EC 6.3.1.5). Catalysed by NAD+ synthase: nadE (BSn5_13145).

## Pantothenate biosynthesis, valine/L-aspartate => pantothenate (module M00119, complete in this genome)
Step 1: L-Valine <=> 3-Methyl-2-oxobutanoic acid. L-Valine + 2-Oxoglutarate <=> 3-Methyl-2-oxobutanoic acid + L-Glutamate (R01214, EC 2.6.1.42). Catalysed by branched-chain amino acid aminotransferase: BSn5_10295, BSn5_12765.
Step 2: 3-Methyl-2-oxobutanoic acid => 2-Dehydropantoate. 5,10-Methylenetetrahydrofolate + 3-Methyl-2-oxobutanoic acid + H2O <=> Tetrahydrofolate + 2-Dehydropantoate (R01226, EC 2.1.2.11). Catalysed by 3-methyl-2-oxobutanoate hydroxymethyltransferase: panB (BSn5_01690).
Step 3: 2-Dehydropantoate => (R)-Pantoate. (R)-Pantoate + NADP+ <=> 2-Dehydropantoate + NADPH + H+ (R02472, EC 1.1.1.169). Catalysed by 2-dehydropantoate 2-reductase: BSn5_19290, BSn5_19650.
Step 4: New starting compound: L-Aspartate => beta-Alanine. L-Aspartate <=> beta-Alanine + CO2 (R00489, EC 4.1.1.11). Catalysed by aspartate 1-decarboxylase: BSn5_01680.
Step 5: (R)-Pantoate + beta-Alanine => Pantothenate. ATP + (R)-Pantoate + beta-Alanine <=> AMP + Diphosphate + Pantothenate (R02473, EC 6.3.2.1). Catalysed by pantoate--beta-alanine ligase: panC (BSn5_01685).

## Coenzyme A biosynthesis, pantothenate => CoA (module M00120, complete in this genome)
Step 1: Pantothenate => D-4'-Phosphopantothenate. ATP + Pantothenate <=> ADP + D-4'-Phosphopantothenate (R03018, EC 2.7.1.33). Catalysed by type I pantothenate kinase: BSn5_02400; type III pantothenate kinase: BSn5_11920.
Step 2: D-4'-Phosphopantothenate => (R)-4'-Phosphopantothenoyl-L-cysteine. CTP + D-4'-Phosphopantothenate + L-Cysteine <=> CMP + Diphosphate + (R)-4'-Phosphopantothenoyl-L-cysteine (R04231, EC 6.3.2.5). Catalysed by phosphopantothenoylcysteine decarboxylase / phosphopantothenate---cysteine ligase: BSn5_19960.
Step 3: (R)-4'-Phosphopantothenoyl-L-cysteine => Pantetheine 4'-phosphate. (R)-4'-Phosphopantothenoyl-L-cysteine <=> Pantetheine 4'-phosphate + CO2 (R03269, EC 4.1.1.36). Catalysed by phosphopantothenoylcysteine decarboxylase / phosphopantothenate---cysteine ligase: BSn5_19960.
Step 4: Pantetheine 4'-phosphate => Dephospho-CoA. ATP + Pantetheine 4'-phosphate <=> Diphosphate + Dephospho-CoA (R03035, EC 2.7.7.3). Catalysed by pantetheine-phosphate adenylyltransferase: coaD (BSn5_19600).
Step 5: Dephospho-CoA => CoA. ATP + Dephospho-CoA <=> ADP + CoA (R00130, EC 2.7.1.24). Catalysed by dephospho-CoA kinase: coaE (BSn5_05360).

## Biotin biosynthesis, pimeloyl-ACP/CoA => biotin (module M00123, complete in this genome)
Step 1: Pimeloyl-[acyl-carrier protein] => 8-Amino-7-oxononanoate. Pimeloyl-[acyl-carrier protein] + L-Alanine <=> 8-Amino-7-oxononanoate + Acyl-carrier protein + CO2 (R10124, EC 2.3.1.47). Catalysed by 8-amino-7-oxononanoate synthase: BSn5_05950.
Step 2: New starting compound: Pimeloyl-CoA => 8-Amino-7-oxononanoate. Pimeloyl-CoA + L-Alanine <=> 8-Amino-7-oxononanoate + CoA + CO2 (R03210, EC 2.3.1.47). Catalysed by 8-amino-7-oxononanoate synthase: BSn5_05950.
Step 3: 8-Amino-7-oxononanoate => 7,8-Diaminononanoate. Reaction R03231.
* Alternative to step 3: 8-Amino-7-oxononanoate => 7,8-Diaminononanoate. L-Lysine + 8-Amino-7-oxononanoate <=> L-2-Aminoadipate 6-semialdehyde + 7,8-Diaminononanoate (R10699, EC 2.6.1.105). Catalysed by lysine---8-amino-7-oxononanoate aminotransferase: BSn5_05955.
Step 4: 7,8-Diaminononanoate => Dethiobiotin. ATP + 7,8-Diaminononanoate + CO2 <=> ADP + Orthophosphate + Dethiobiotin (R03182, EC 6.3.3.3). Catalysed by dethiobiotin synthetase: bioD (BSn5_05945).
Step 5: Dethiobiotin => Biotin. Dethiobiotin + Sulfur donor + 2 S-Adenosyl-L-methionine + 2 e- + 2 H+ <=> Biotin + 2 L-Methionine + 2 5'-Deoxyadenosine (R01078, EC 2.8.1.6). Catalysed by biotin synthase: BSn5_05940.

## Molybdenum cofactor biosynthesis, GTP => molybdenum cofactor (module M00880, complete in this genome)
Step 1: GTP => (8S)-3',8-Cyclo-7,8-dihydroguanosine 5'-triphosphate. GTP + S-Adenosyl-L-methionine + Reduced acceptor <=> (8S)-3',8-Cyclo-7,8-dihydroguanosine 5'-triphosphate + 5'-Deoxyadenosine + L-Methionine + Acceptor (R09394, EC 4.1.99.22). Catalysed by GTP 3',8-cyclase: moaA (BSn5_09295).
Step 2: (8S)-3',8-Cyclo-7,8-dihydroguanosine 5'-triphosphate => Precursor Z. (8S)-3',8-Cyclo-7,8-dihydroguanosine 5'-triphosphate + H2O <=> Precursor Z + Diphosphate (R11372, EC 4.6.1.17). Catalysed by cyclic pyranopterin monophosphate synthase: moaC (BSn5_14515).
Step 3: Precursor Z => Molybdopterin. Precursor Z + 2 Thiocarboxy-[sulfur-carrier protein] <=> Molybdopterin + 2 Sulfur-carrier protein (R09395, EC 2.8.1.12). Catalysed by molybdopterin synthase catalytic subunit: BSn5_19220.
Step 4: Molybdopterin => Adenylated molybdopterin. ATP + Molybdopterin <=> Diphosphate + Adenylated molybdopterin (R09726, EC 2.7.7.75). Catalysed by molybdopterin adenylyltransferase: BSn5_05570.
Step 5: Adenylated molybdopterin => Molybdoenzyme molybdenum cofactor. Adenylated molybdopterin + Molybdate <=> Molybdoenzyme molybdenum cofactor + AMP + H2O (R09735, EC 2.10.1.1). Catalysed by molybdopterin molybdotransferase: BSn5_19210.

## Adenine ribonucleotide biosynthesis, IMP => ADP,ATP (module M00049, complete in this genome)
Step 1: IMP => N6-(1,2-Dicarboxyethyl)-AMP. GTP + IMP + L-Aspartate <=> GDP + Orthophosphate + N6-(1,2-Dicarboxyethyl)-AMP (R01135, EC 6.3.4.4). Catalysed by adenylosuccinate synthase: BSn5_11235.
Step 2: N6-(1,2-Dicarboxyethyl)-AMP => AMP. N6-(1,2-Dicarboxyethyl)-AMP <=> Fumarate + AMP (R01083, EC 4.3.2.2). Catalysed by adenylosuccinate lyase: BSn5_15115.
Step 3: AMP => ADP. ATP + AMP <=> 2 ADP (R00127, EC 2.7.4.3). Catalysed by adenylate kinase: adk (BSn5_12260).
Step 4: ADP => ATP. ATP + NDP <=> ADP + Nucleoside triphosphate (R00331, EC 2.7.4.6). Catalysed by nucleoside-diphosphate kinase: ndk.

## Lipoic acid biosynthesis, animals and bacteria, octanoyl-ACP => dihydrolipoyl-H => dihydrolipoyl-E2 (module M00883, complete in this genome)
Step 1: Octanoyl-[acp] => [Glycine cleavage system H]-N6-octanoyl-L-lysine. Octanoyl-[acp] + Glycine cleavage system H <=> [Glycine cleavage system H]-N6-octanoyl-L-lysine + Acyl-carrier protein (R12428, EC 2.3.1.181). Catalysed by lipoyl(octanoyl) transferase: BSn5_02815.
Step 2: [Glycine cleavage system H]-N6-octanoyl-L-lysine => Dihydrolipoylprotein. [Glycine cleavage system H]-N6-octanoyl-L-lysine + [Fe-S] cluster scaffold protein carrying a [4Fe-4S]2+ cluster + 2 S-Adenosyl-L-methionine + 2 Reduced [2Fe-2S] ferredoxin + 8 H+ <=> Dihydrolipoylprotein + [Fe-S] cluster scaffold protein + 2 Hydrogen sulfide + 4 Fe2+ + 2 L-Methionine + 2 5'-Deoxyadenosine + 2 Oxidized [2Fe-2S] ferredoxin (R12424, EC 2.8.1.8). Catalysed by lipoyl synthase: BSn5_07055.
Step 3: Dihydrolipoylprotein => Enzyme N6-(dihydrolipoyl)lysine. Dihydrolipoylprotein + Lipoyl-carrier protein E2 <=> Glycine cleavage system H + Enzyme N6-(dihydrolipoyl)lysine (R12432, EC 2.3.1.204). Catalysed by lipoyl-[GcvH]:protein N-lipoyltransferase: BSn5_09810.

## Heme biosynthesis, plants and bacteria, glutamate => heme (module M00121, partly present)
Step 1: L-Glutamate => L-Glutamyl-tRNA(Glu). tRNA(Glu) + L-Glutamate + ATP <=> L-Glutamyl-tRNA(Glu) + Diphosphate + AMP (R05578, EC 6.1.1.24). Catalysed by nondiscriminating glutamyl-tRNA synthetase: gltX (BSn5_12030).
